One subsystem of bin5.mdl (vicru93/Community-scale-metabolic-modelling-in-AD), a genome-scale metabolic model of an organism or community that the file does not name: 4 reactions and 4 genes.
The model file names no subsystems; reactions are grouped by the subsystem or pathway that their identifiers have in BiGG, VMH, KEGG or MetaCyc, so a group may be only a fragment of its pathway.

- Phosphate + Maltohexaose <=> Glucose-1-phosphate + Maltopentaose in the cytosol. Maltodextrin phosphorylase (maltohexaose), encoded by bin5.fa_assembly.RAST.CDS.1295_mRNA and bin5.fa_assembly.RAST.CDS.1295.
- Phosphate + Maltopentaose <=> Glucose-1-phosphate + Maltotetraose in the cytosol. Maltodextrin phosphorylase (maltopentaose), encoded by bin5.fa_assembly.RAST.CDS.1295_mRNA and bin5.fa_assembly.RAST.CDS.1295.
- Maltose + Maltohexaose <=> D-Glucose + Maltoheptaose in the cytosol. Amylomaltase (maltohexaose) (EC 2.4.1.25), encoded by bin5.fa_assembly.RAST.CDS.462 and bin5.fa_assembly.RAST.CDS.462_mRNA.
- 2 H+ + UMP + N-Acetyl-D-glucosamine1-phosphate => H2O + UDP-N-acetylglucosamine in the cytosol. UDP-N-acetyl-D-glucosamine pyrophosphohydrolase (periplasm) (EC 3.6.1.45), no gene assigned.

Subsystem: Alternate Carbon Metabolism